Respiration in Anaerobutyricum hallii DSM 3353
Subsystem of Eubacterium hallii DSM 3353 (danielan49378-dotcom/spatial-dfba-microbiome), a genome-scale metabolic model of Anaerobutyricum hallii DSM 3353. It holds 3 reactions and 18 genes.
The model file names no subsystems; reactions are grouped by the subsystem or pathway that their identifiers have in BiGG, VMH, KEGG or MetaCyc, so a group may be only a fragment of its pathway.

1. ATP synthase (four protons for one ATP)
   ADP [cytosol] + 4 H+ [extracellular] + phosphate [cytosol] => ATP-energy [cytosol] + 3 H+ [cytosol] + H2O [cytosol]
   Genes: (411469.3.peg.1517 and 411469.3.peg.1518 and 411469.3.peg.1519 and 411469.3.peg.1520 and 411469.3.peg.1521 and 411469.3.peg.1522 and 411469.3.peg.1523 and 411469.3.peg.1524) or (411469.3.peg.2182 and 411469.3.peg.2183 and 411469.3.peg.2184 and 411469.3.peg.2185 and 411469.3.peg.2186 and 411469.3.peg.2187 and 411469.3.peg.2188 and 411469.3.peg.2189)

2. Hydrogen:ferredoxin oxidoreductase
   Reduced-Ferredoxin => Oxidized-Ferredoxin + Hydrogen  (cytosol)

3. Aerobic reductase, extracellular (Riboflavin)
   O2 + 2 Reduced riboflavin => 2 H2O + 2 Riboflavin  (extracellular)
   Genes: 411469.3.2603_21.peg or 411469.3.2604_22.peg